Pathway: Cationic antimicrobial peptide (CAMP) resistance - Burkholderia mallei BMQ
KEGG pathway bmaq01503
Organism: Burkholderia mallei BMQ (Prokaryotes > Bacteria > Betaproteobacteria > Burkholderia)
The steps and any description are KEGG's general ones. This genome's genes are matched to them by orthology.
Class: Human Diseases > Drug resistance: antimicrobial

Interactions and regulation (reference wiring, genes placed by orthology)
* Key: -> activation, -| inhibition, => induced expression, =| repressed expression, --- binding, -+- dissociation, ..> indirect effect, -/- lost interaction, ... state change.
* DM76_1686 [acrA] --- DM76_1687 [acrB]
* the complex of DM76_1686 [acrA] + DM76_1687 [acrB] --- DM76_840 [tolC]
* lpxA -> KDO2-lipid A

Genes
* arnC (DM76_8): undecaprenyl-phosphate 4-deoxy-4-formamido-L-arabinose transferase [K10012; EC 2.4.2.53]
* DM76_11: polysaccharide deacetylase family protein [K13014; EC 3.5.1.-]
* DM76_1735: N-acetylmuramoyl-L-alanine amidase family protein [K01448; EC 3.5.1.28]
* DM76_1902: peptidase Do family protein [K04771; EC 3.4.21.107]
* DM76_1681: peptidase Do family protein [K04771; EC 3.4.21.107]
* dsbA (DM76_595): disulfide interchange protein DsbA [K03673; EC 1.8.4.15]
* DM76_280: cyclophilin type peptidyl-prolyl cis-trans isomerase/CLD family protein [K03767; EC 5.2.1.8]
* DM76_1686: efflux transporter, RND family, MFP subunit [K03585]
* DM76_1687: RND transporter, hydrophobe/amphiphile efflux-1 family protein [K18138]
* DM76_840: outer membrane efflux family protein [K12340]
* lpxA (DM76_173): acyl-[acyl-carrier-protein]-UDP-N-acetylglucosamine O-acyltransferase [K00677; EC 2.3.1.129]
